Carbon fixation pathways in prokaryotes in Streptococcus pneumoniae serotype 14 (strain INV200)
Subsystem of Path2Models BMID000000142308, a genome-scale metabolic model of Streptococcus pneumoniae serotype 14 (strain INV200). It holds 11 reactions and 19 genes.
The model assigns no subsystems; reactions are grouped by the KEGG pathway of their KEGG reaction, so a group may be only a fragment of its pathway. Arrows are two-way because the pipeline did not curate directions.

reaction | equation | compartment | EC | gene rule | PMID
acetyl-CoA:phosphate acetyltransferase | CoA + acetyl phosphate(2-) <=> acetyl-CoA(4-) + phosphate | intracellular | 2.3.1.8 | SPNINV200_11050 | -
Acetyl-CoA:carbon-dioxide ligase (ADP-forming) | H(+) + malonyl-CoA(5-) + ADP + phosphate <=> acetyl-CoA(4-) + ATP + bicarbonate | intracellular | 6.4.1.2 | SPNINV200_03840 or SPNINV200_03860 or SPNINV200_03870 or SPNINV200_03880 | -
pyruvate:ferredoxin 2-oxidoreductase (CoA-acetylating) | H(+) + CO(2) + reduced ferredoxin + acetyl-CoA(4-) <=> CoA + oxidized ferredoxin + pyruvate | intracellular | 1.2.7.-, 1.2.7.1 | SPNINV200_02340 or SPNINV200_04200 or SPNINV200_10620 or SPNINV200_10630 or SPNINV200_10640 or SPNINV200_10650 | -
2-oxoglutarate:ferredoxin oxidoreductase (decarboxylating) | 2 H(+) + CO(2) + 2 reduced ferredoxin + succinyl-CoA(5-) <=> CoA + 2 oxidized ferredoxin + 2-oxoglutarate | intracellular | 1.2.7.3 | SPNINV200_10650 | -
ATP:pyruvate,water phosphotransferase | H2O + pyruvate + ATP <=> 2 H(+) + AMP + phosphoenolpyruvate + phosphate | intracellular | 2.7.9.2 | SPNINV200_08210 | -
phosphate:oxaloacetate carboxy-lyase (adding phosphate;phosphoenolpyruvate-forming) | H(+) + oxaloacetate + phosphate <=> CO(2) + H2O + phosphoenolpyruvate | intracellular | 4.1.1.31 | SPNINV200_11370 | -
ATP:acetate phosphotransferase | acetyl phosphate(2-) + ADP <=> acetate + ATP | intracellular | 2.7.2.1, 2.7.2.15 | SPNINV200_18570 | -
5-methyltetrahydrofolate:NAD+ oxidoreductase | H(+) + NADH(2-) + (6R)-5,10-methylenetetrahydrofolate <=> 5-methyltetrahydrofolate(2-) + NAD(+) | intracellular | 1.5.1.20 | SPNINV200_05190 | -
5,10-methylenetetrahydrofolate:NADP+ oxidoreductase | (6R)-5,10-methylenetetrahydrofolate + NADP(+) <=> (6R)-5,10-methenyltetrahydrofolate + NADPH | intracellular | 1.5.1.5 | SPNINV200_07250 | -
5,10-Methenyltetrahydrofolate 5-hydrolase (decyclizing) | H2O + (6R)-5,10-methenyltetrahydrofolate <=> H(+) + 10-formyltetrahydrofolate(2-) | intracellular | 3.5.4.9, 6.3.4.3 | SPNINV200_07250 | -
Formate:tetrahydrofolate ligase (ADP-forming) | ATP + formate + (6S)-5,6,7,8-tetrahydrofolate <=> 10-formyltetrahydrofolate(2-) + ADP + phosphate | intracellular | 3.5.4.9, 6.3.4.3 | SPNINV200_10060 or SPNINV200_00480 or SPNINV200_00500 | -